Carbapenem biosynthesis - Campylobacter jejuni subsp. jejuni 35925B2
KEGG pathway cjq00332
Organism: Campylobacter jejuni subsp. jejuni 35925B2 (Prokaryotes > Bacteria > Campylobacterota > Campylobacter)
The steps and any description are KEGG's general ones. This genome's genes are matched to them by orthology.
Class: Metabolism > Biosynthesis of other secondary metabolites

[Reactions]
  L-Glutamate => L-Glutamyl 5-phosphate. ATP + L-Glutamate <=> ADP + L-Glutamyl 5-phosphate (R00239, EC 2.7.2.11). Catalysed by glutamate 5-kinase: proB (UC78_0099).
  L-Glutamyl 5-phosphate => L-Glutamate 5-semialdehyde. L-Glutamate 5-semialdehyde + Orthophosphate + NADP+ <=> L-Glutamyl 5-phosphate + NADPH + H+ (R03313, EC 1.2.1.41). Catalysed by glutamate-5-semialdehyde dehydrogenase: proA (UC78_0542).
